1_BLASTP (AuReMe/MeneVal): tRNA-uridine 2-thiolation and selenation (bacteria)
Organism: an organism or community that the file does not name
3 reactions and 1 gene.
The model file names no subsystems; reactions are grouped by the subsystem or pathway that their identifiers have in BiGG, VMH, KEGG or MetaCyc, so a group may be only a fragment of its pathway.

1. RXN-20755
   a 5-[(methylamino)methyl]-2-thiouridine34 in tRNA + geranyl diphosphate => diphosphate + a 5-methylaminomethyl-2-(S-geranyl)thiouridine34 in tRNA  (cytosol)
   Genes: c0618

2. RXN-20756
   a 5-methylaminomethyl-2-(S-geranyl)thiouridine34 in tRNA + selenophosphate => a 5-methylaminomethyl-2-(Se-phospho)selenouridine34 in tRNA + (2E)-3,7-dimethylocta-2,6-diene-1-thiol  (cytosol)
   Genes: c0618

3. RXN-20757
   a 5-methylaminomethyl-2-(Se-phospho)selenouridine34 in tRNA + H2O => phosphate + a 5-methylaminomethyl-2-selenouridine34 in tRNA  (cytosol)
   Genes: c0618